Deoxyribose and Deoxynucleoside Catabolism in Shewanella frigidimarina NCIMB 400
Subsystem of Shewanella frigidimarina NCIMB 400 SEED model (ModelSEED/ProjectNotebooks), a genome-scale metabolic model of Shewanella frigidimarina NCIMB 400. It holds 6 reactions and 4 genes.

reaction | equation | compartment | EC | gene rule | PMID
rxn01446: Deoxyguanosine:orthophosphate ribosyltransferase | Phosphate + H+ + Deoxyguanosine <=> Guanine + deoxyribose-1-phosphate | cytosol | 2.4.2.1 | peg.957 | -
rxn01859: Deoxyadenosine:orthophosphate ribosyltransferase | Phosphate + H+ + Deoxyadenosine <=> Adenine + deoxyribose-1-phosphate | cytosol | 2.4.2.1 | peg.957 | -
rxn01986: 2-Deoxy-D-ribose 1-phosphate 1,5-phosphomutase | deoxyribose-1-phosphate <=> deoxyribose-5-phosphate | cytosol | 5.4.2.7 | peg.956 | -
rxn00784: 2-Deoxy-D-ribose-5-phosphate acetaldehyde-lyase | deoxyribose-5-phosphate <=> Acetaldehyde + Glyceraldehyde3-phosphate | cytosol | 4.1.2.4 | peg.954 | -
rxn01987: Deoxyribokinase | ADP + deoxyribose-5-phosphate <=> ATP + Thyminose | cytosol | 2.7.1.15 | peg.3267 | -
rxn00778: D-Ribose 1,5-phosphomutase | Ribose 1-phosphate <=> ribose-5-phosphate | cytosol | 5.4.2.2 | peg.956 | -

Genes: peg.957, peg.956, peg.954, peg.3267